A KEGG organism pathway
Organism: Pseudomonas sp. KUIN-1 (Prokaryotes > Bacteria > other Gammaproteobacteria > Pseudomonas)
The steps and any description are KEGG's general ones. This genome's genes are matched to them by orthology.

## Interactions and regulation (reference wiring, genes placed by orthology)
- iscS/KUIN1_31750 [iscS]/KUIN1_01270 [iscS] activates KUIN1_47590 [TST].
- iscS/KUIN1_31750 [iscS]/KUIN1_01270 [iscS] activates tusA/KUIN1_15180 [tusA].
- tusA/KUIN1_15180 [tusA] activates KUIN1_31210 [tusD].
- KUIN1_31210 [tusD] activates KUIN1_31220 [tusC] and KUIN1_31240 [tusE].
- KUIN1_31240 [tusE] activates mnmA by binding.
- moaD binds KUIN1_09910 [moeB].
- moaD activates KUIN1_11100 [MOCS2B].
- iscS/KUIN1_31750 [iscS]/KUIN1_01270 [iscS] activates KUIN1_09910 [moeB].
- KUIN1_31230 [tusB] activates KUIN1_31220 [tusC].
- iscS/KUIN1_31750 [iscS]/KUIN1_01270 [iscS] activates thiI.

## Genes
- KUIN1_31750: class V aminotransferase [K04487; EC 2.8.1.7]
- KUIN1_01270: class V aminotransferase [K04487; EC 2.8.1.7]
- iscS (KUIN1_12940): cysteine desulfurase IscS [K04487; EC 2.8.1.7]
- KUIN1_47590: sulfurtransferase [K01011; EC 2.8.1.1, 2.8.1.2]
- tusA (KUIN1_18150): sulfurtransferase TusA [K04085; EC 2.8.1.-]
- KUIN1_15180: transcriptional regulator [K04085; EC 2.8.1.-]
- KUIN1_31230: DsrH like protein [K07237]
- KUIN1_31220: sulfurtransferase TusC [K07236]
- KUIN1_31210: sulfurtransferase TusD [K07235; EC 2.8.1.-]
- KUIN1_31240: sulfurtransferase [K11179; EC 2.8.1.-]
- mnmA (KUIN1_31440): tRNA-specific 2-thiouridylase MnmA [K00566; EC 2.8.1.13]
- KUIN1_11100: molybdenum cofactor biosynthesis protein MoaE [K03635; EC 2.8.1.12]
- moaA (KUIN1_23140): GTP 3',8-cyclase [K03639; EC 4.1.99.22]
- moaD (KUIN1_11090): molybdopterin synthase sulfur carrier subunit [K03636]
- KUIN1_09910: molybdopterin-synthase adenylyltransferase MoeB [K21029; EC 2.7.7.80]
- moaC (KUIN1_11080): cyclic pyranopterin monophosphate synthase accessory protein [K03637; EC 4.6.1.17]
- moaB (KUIN1_21270): molybdenum cofactor biosynthesis protein B [K03638; EC 2.7.7.75]
- thiI (KUIN1_48240): tRNA sulfurtransferase [K03151; EC 2.8.1.4]
- KUIN1_47480: sulfur carrier protein ThiS [K03154]

## Compounds on the reference map, across all species
S-Adenosyl-L-methionine; L-Alanine; GTP; L-Cysteine; Thiamine; tRNA uridine; O-Acetyl-L-serine; Molybdopterin; tRNA containing 2-thiouridine; Molybdoenzyme molybdenum cofactor; Precursor Z

This pathway is Sulfur relay system - Pseudomonas sp. KUIN-1.
KEGG pathway psku04122
Class: Genetic Information Processing > Folding, sorting and degradation

Ubiquitin and ubiquitin-like proteins (Ubls) are signalling messengers that control many cellular functions, such as cell proliferation, apoptosis, and DNA repair. It is suggested that Ub-protein modification evolved from prokaryotic sulfurtransfer systems. Molybdenum cofactor (Moco) and thiamin are sulfur-containing cofactors whose biosynthesis includes a key sulfur transfer step that uses unique sulfur carrier proteins, MoaD and ThiS. Ubiquitin, MoaD, and ThiS are all structurally related proteins whose C-termini are activated through adenylation by homologous E1-like enzymes. s2T biosynthesis may share similar chemistry with Moco and thiamin synthesis. In Saccharomyces cerevisiae, Urm1 and Uba4 function as part of a ubl protein conjugation system, though they have sequence homology to bacterial sulfur-transfer enzymes and the ability to function in sulfur transfer.

## Related pathways
- Cysteine and methionine metabolism; Thiamine metabolism; Folate biosynthesis
